Lysine biosynthesis in Pseudosulfitobacter pseudonitzschiae
Subsystem of KBase model GCF_002222635.1, a genome-scale metabolic model of Pseudosulfitobacter pseudonitzschiae. It holds 10 reactions and 7 genes.
The model file names no subsystems; reactions are grouped by the subsystem or pathway that their identifiers have in BiGG, VMH, KEGG or MetaCyc, so a group may be only a fragment of its pathway.

1. N6-Acetyl-LL-2,6-diaminoheptanedioate amidohydrolase (rxn01972_c0), EC 3.5.1.47
   H2O + N-acetyl-LL-2,6-diaminopimelate ⇌ Acetate + LL-2,6-Diaminopimelate  (cytosol)
   Genes: SULPSESMR1_RS18310
   KEGG R02733

2. LL-2,6-Diaminoheptanedioate 2-epimerase (rxn01974_c0), EC 5.1.1.7
   LL-2,6-Diaminopimelate ⇌ meso-2,6-Diaminopimelate  (cytosol)
   Genes: SULPSESMR1_RS14855
   KEGG R02735

3. UDP-N-acetylmuramoyl-L-alanyl-D-glutamate:(L)-meso-2,6-diaminoheptanedioate gamma-ligase (ADP-forming) (rxn02011_c0), EC 6.3.2.13
   ATP + meso-2,6-Diaminopimelate + UDP-N-acetylmuramoyl-L-alanyl-D-glutamate → ADP + Phosphate + H+ + UDP-N-acetylmuramoyl-L-alanyl-D-gamma-glutamyl-meso-2-6-diaminopimelate  (cytosol)
   Genes: SULPSESMR1_RS09635
   KEGG R02788

4. UDP-N-acetylmuramoyl-L-alanyl-D-glutamyl-meso-2,6-diaminoheptanedioate:D-alanyl-D-alanine ligase(ADP-forming) (rxn03164_c0), EC 6.3.2.10, 6.3.2.15
   ATP + Ala-Ala + UDP-N-acetylmuramoyl-L-alanyl-D-gamma-glutamyl-meso-2-6-diaminopimelate → ADP + Phosphate + H+ + UDP-N-acetylmuramoyl-L-alanyl-D-glutamyl-6-carboxy-L-lysyl-D-alanyl- D-alanine  (cytosol)
   KEGG R04617

5. meso-2,6-diaminoheptanedioate carboxy-lyase (L-lysine-forming) (rxn00313_c0), EC 4.1.1.20
   H+ + meso-2,6-Diaminopimelate → CO2 + L-Lysine  (cytosol)
   Genes: SULPSESMR1_RS01860
   KEGG R00451

6. N6-(L-1,3-Dicarboxypropyl)-L-lysine:NAD+ oxidoreductase (L-lysine-forming) (rxn00510_c0), EC 1.5.1.7
   H2O + NAD + Saccharopine ⇌ NADH + 2-Oxoglutarate + L-Lysine + H+  (cytosol)
   Genes: SULPSESMR1_RS14250
   KEGG R00715

7. N-Succinyl-LL-2,6-diaminoheptanedioate amidohydrolase (rxn01973_c0), EC 3.5.1.18
   H2O + N-Succinyl-L-2,6-diaminopimelate ⇌ Succinate + LL-2,6-Diaminopimelate  (cytosol)
   Genes: SULPSESMR1_RS16100
   KEGG R02734

8. rxn03012 (rxn03012_c0), EC 3.5.99.-
   L-2-Amino-6-oxopimelate → H2O + H+ + tetrahydrodipicolinate  (cytosol)
   KEGG R04336

9. Succinyl-CoA:2,3,4,5-tetrahydropyridine-2,6-dicarboxylate N-succinyltransferase (rxn03031_c0), EC 2.3.1.117
   CoA + N-Succinyl-L-2-amino-6-oxopimelate → H2O + Succinyl-CoA + tetrahydrodipicolinate  (cytosol)
   Genes: SULPSESMR1_RS16070
   KEGG R04365

10. 2,3,4,5-Tetrahydrodipicolinate:NADP+ oxidoreductase (rxn02929_c0), EC 1.3.1.26
   NADPH + H+ + Dihydrodipicolinate → NADP + tetrahydrodipicolinate  (cytosol)
   KEGG R04199

Genes: SULPSESMR1_RS14855, SULPSESMR1_RS18310, SULPSESMR1_RS09635, SULPSESMR1_RS01860, SULPSESMR1_RS14250, SULPSESMR1_RS16070, SULPSESMR1_RS16100